model_Lplantarum_sampler (BioSystemsUM/merlinv4_paper): Biosynthesis of amino acids
Organism: Lactiplantibacillus plantarum WCFS1
88 reactions and 103 genes.

1. L-Homoserine + NADP+ <=> L-Aspartate 4-semialdehyde + NADPH + H+, EC 1.1.1.3
   NADP+ + L-Homoserine ⇌ H+ + L-Aspartate 4-semialdehyde + NADPH  (inside)
   Genes: lp_2535 or lp_0571
   KEGG R01775

2. L-Homoserine + NAD+ <=> L-Aspartate 4-semialdehyde + NADH + H+, EC 1.1.1.3
   NAD+ + L-Homoserine ⇌ H+ + L-Aspartate 4-semialdehyde + NADH  (inside)
   Genes: lp_2535 or lp_0571
   KEGG R01773

3. L-Aspartate 4-semialdehyde + Orthophosphate + NADP+ <=> 4-Phospho-L-aspartate + NADPH + H+, EC 1.2.1.11
   NADP+ + L-Aspartate 4-semialdehyde + Orthophosphate ⇌ H+ + 4-Phospho-L-aspartate + NADPH  (inside)
   Genes: lp_2570 or lp_1346
   KEGG R02291

4. ATP + L-Aspartate <=> ADP + 4-Phospho-L-aspartate, EC 2.7.2.4
   L-Aspartate + ATP ⇌ ADP + 4-Phospho-L-aspartate  (inside)
   Genes: lp_0979 or lp_2308
   KEGG R00480

5. L-Aspartate 4-semialdehyde + Pyruvate <=> (2S,4S)-4-Hydroxy-2,3,4,5-tetrahydrodipicolinate + H2O, EC 4.3.3.7
   L-Aspartate 4-semialdehyde + Pyruvate ⇌ H2O + (2S,4S)-4-Hydroxy-2,3,4,5-tetrahydrodipicolinate  (inside)
   Genes: lp_2685 or lp_2123
   KEGG R10147

6. 2,3,4,5-Tetrahydrodipicolinate + NADP+ + H2O <=> (2S,4S)-4-Hydroxy-2,3,4,5-tetrahydrodipicolinate + NADPH + H+, EC 1.17.1.8
   H2O + 2,3,4,5-Tetrahydrodipicolinate + NADP+ ⇌ H+ + NADPH + (2S,4S)-4-Hydroxy-2,3,4,5-tetrahydrodipicolinate  (inside)
   Genes: lp_1874
   KEGG R04199

7. 2,3,4,5-Tetrahydrodipicolinate + NAD+ + H2O <=> (2S,4S)-4-Hydroxy-2,3,4,5-tetrahydrodipicolinate + NADH + H+, EC 1.17.1.8
   H2O + 2,3,4,5-Tetrahydrodipicolinate + NAD+ ⇌ H+ + NADH + (2S,4S)-4-Hydroxy-2,3,4,5-tetrahydrodipicolinate  (inside)
   Genes: lp_1874
   KEGG R04198

8. 2-Phospho-D-glycerate <=> 3-Phospho-D-glycerate, EC 5.4.2.12, 5.4.2.11
   2-Phospho-D-glycerate ⇌ 3-Phospho-D-glycerate  (inside)
   Genes: lp_3170 or lp_0597
   KEGG R01518

9. 3-Phospho-D-glycerate + NAD+ <=> 3-Phosphonooxypyruvate + NADH + H+, EC 1.1.1.95
   NAD+ + 3-Phospho-D-glycerate ⇌ 3-Phosphonooxypyruvate + H+ + NADH  (inside)
   Genes: lp_0203
   KEGG R01513

10. O-Phospho-L-serine + 2-Oxoglutarate <=> 3-Phosphonooxypyruvate + L-Glutamate, EC 2.6.1.52
   O-Phospho-L-serine + 2-Oxoglutarate ⇌ 3-Phosphonooxypyruvate + L-Glutamate  (inside)
   Genes: lp_0204
   KEGG R04173

11. L-Tyrosine + 2-Oxoglutarate <=> 3-(4-Hydroxyphenyl)pyruvate + L-Glutamate, EC 2.6.1.57, 2.6.1.5, 2.6.1.1, 2.6.1.9
   L-Tyrosine + 2-Oxoglutarate ⇌ L-Glutamate + 3-(4-Hydroxyphenyl)pyruvate  (inside)
   Genes: lp_2551 or lp_1739 or lp_3207
   KEGG R00734

12. L-Valine + 2-Oxoglutarate <=> 3-Methyl-2-oxobutanoic acid + L-Glutamate, EC 2.6.1.42, 2.6.1.6
   2-Oxoglutarate + L-Valine ⇌ L-Glutamate + 3-Methyl-2-oxobutanoic acid  (inside)
   Genes: lp_2390
   KEGG R01214

13. L-Histidinol phosphate + 2-Oxoglutarate <=> 3-(Imidazol-4-yl)-2-oxopropyl phosphate + L-Glutamate, EC 2.6.1.9
   L-Histidinol phosphate + 2-Oxoglutarate ⇌ L-Glutamate + 3-(Imidazol-4-yl)-2-oxopropyl phosphate  (inside)
   Genes: lp_2551
   KEGG R03243

14. L-Aspartate + 2-Oxoglutarate <=> Oxaloacetate + L-Glutamate, EC 2.6.1.1
   L-Aspartate + 2-Oxoglutarate ⇌ L-Glutamate + Oxaloacetate  (inside)
   Genes: lp_1739
   KEGG R00355

15. ATP + L-Aspartate + L-Glutamine + H2O <=> AMP + Diphosphate + L-Asparagine + L-Glutamate, EC 6.3.5.4
   L-Aspartate + H2O + ATP + L-Glutamine ⇌ Diphosphate + L-Asparagine + L-Glutamate + AMP  (inside)
   Genes: lp_0980 or lp_3085
   KEGG R00578

16. L-Leucine + 2-Oxoglutarate <=> 4-Methyl-2-oxopentanoate + L-Glutamate, EC 2.6.1.42, 2.6.1.67, 2.6.1.6
   L-Leucine + 2-Oxoglutarate ⇌ L-Glutamate + 4-Methyl-2-oxopentanoate  (inside)
   Genes: lp_2390
   KEGG R01090

17. N-(5'-Phospho-D-1'-ribulosylformimino)-5-amino-1-(5''-phospho-D-ribosyl)-4-imidazolecarboxamide + L-Glutamine <=> D-erythro-1-(Imidazol-4-yl)glycerol 3-phosphate + 1-(5'-Phosphoribosyl)-5-amino-4-imidazolecarboxamide + L-Glutamate, EC 4.3.2.10
   N-(5'-Phospho-D-1'-ribulosylformimino)-5-amino-1-(5''-phospho-D-ribosyl)-4-imidazolecarboxamide + L-Glutamine ⇌ 1-(5'-Phosphoribosyl)-5-amino-4-imidazolecarboxamide + L-Glutamate + D-erythro-1-(Imidazol-4-yl)glycerol 3-phosphate  (inside)
   Genes: lp_2554 and lp_2557
   KEGG R04558

18. Acetyl-CoA + L-Glutamate <=> CoA + N-Acetyl-L-glutamate, EC 2.3.1.1
   L-Glutamate + Acetyl-CoA ⇌ N-Acetyl-L-glutamate + CoA  (inside)
   Genes: lp_0529
   KEGG R00259

19. ATP + N-Acetyl-L-glutamate <=> ADP + N-Acetyl-L-glutamate 5-phosphate, EC 2.7.2.8
   N-Acetyl-L-glutamate + ATP ⇌ ADP + N-Acetyl-L-glutamate 5-phosphate  (inside)
   Genes: lp_0530
   KEGG R02649

20. N-Acetyl-L-glutamate 5-semialdehyde + Orthophosphate + NADP+ <=> N-Acetyl-L-glutamate 5-phosphate + NADPH + H+, EC 1.2.1.38
   NADP+ + Orthophosphate + N-Acetyl-L-glutamate 5-semialdehyde ⇌ H+ + NADPH + N-Acetyl-L-glutamate 5-phosphate  (inside)
   Genes: lp_0487 or lp_0528
   KEGG R03443

21. N-Acetylornithine + L-Glutamate <=> L-Ornithine + N-Acetyl-L-glutamate, EC 2.3.1.35
   L-Glutamate + N-Acetylornithine ⇌ N-Acetyl-L-glutamate + L-Ornithine  (inside)
   Genes: lp_0529
   KEGG R02282

22. Carbamoyl phosphate + L-Ornithine <=> Orthophosphate + L-Citrulline, EC 2.1.3.3
   Carbamoyl phosphate + L-Ornithine ⇌ L-Citrulline + Orthophosphate  (inside)
   Genes: lp_0532
   KEGG R01398

23. ATP + L-Citrulline + L-Aspartate <=> AMP + Diphosphate + N-(L-Arginino)succinate, EC 6.3.4.5
   L-Aspartate + ATP + L-Citrulline ⇌ Diphosphate + AMP + N-(L-Arginino)succinate  (inside)
   Genes: lp_0775
   KEGG R01954

24. N-(L-Arginino)succinate <=> Fumarate + L-Arginine, EC 4.3.2.1
   N-(L-Arginino)succinate ⇌ L-Arginine + Fumarate  (inside)
   Genes: lp_0776
   KEGG R01086

25. L-Phenylalanine + 2-Oxoglutarate <=> Phenylpyruvate + L-Glutamate, EC 2.6.1.57, 2.6.1.5, 2.6.1.1, 2.6.1.9
   2-Oxoglutarate + L-Phenylalanine ⇌ L-Glutamate + Phenylpyruvate  (inside)
   Genes: lp_2551 or lp_3207 or lp_1739
   KEGG R00694

26. Chorismate + L-Glutamine <=> Anthranilate + Pyruvate + L-Glutamate, EC 4.1.3.27
   Chorismate + L-Glutamine ⇌ L-Glutamate + Anthranilate + Pyruvate  (inside)
   Genes: lp_1653 or lp_1652
   KEGG R00986

27. L-Cystathionine + H2O <=> L-Homocysteine + Ammonia + Pyruvate, EC 4.4.1.13
   H2O + L-Cystathionine ⇌ Ammonia + L-Homocysteine + Pyruvate  (inside)
   Genes: lp_2751 or lp_2888 or lp_3517 or lp_0255
   KEGG R01286

28. ATP + Pyruvate + HCO3- <=> ADP + Orthophosphate + Oxaloacetate, EC 6.4.1.1
   ATP + Pyruvate + HCO3- ⇌ ADP + Orthophosphate + Oxaloacetate  (inside)
   Genes: lp_2136
   KEGG R00344

29. Oxaloacetate + L-Arogenate <=> L-Aspartate + Prephenate, EC 2.6.1.57, 2.6.1.78
   L-Arogenate + Oxaloacetate ⇌ L-Aspartate + Prephenate  (inside)
   Genes: lp_3207
   KEGG R01731

30. ATP + L-Aspartate + Ammonia <=> AMP + Diphosphate + L-Asparagine, EC 6.3.1.1, 6.3.5.4
   L-Aspartate + Ammonia + ATP ⇌ Diphosphate + L-Asparagine + AMP  (inside)
   Genes: lp_0957 or lp_0980 or lp_3085
   KEGG R00483

31. Prephenate + NAD+ <=> 3-(4-Hydroxyphenyl)pyruvate + CO2 + NADH + H+, EC 1.3.1.12
   Prephenate + NAD+ ⇌ H+ + NADH + 3-(4-Hydroxyphenyl)pyruvate + CO2  (inside)
   Genes: lp_2034
   KEGG R01728

32. L-Serine <=> Pyruvate + Ammonia, EC 4.3.1.19, 4.3.1.17
   L-Serine ⇌ Ammonia + Pyruvate  (inside)
   Genes: lp_0506 or lp_0505
   KEGG R00220

33. ATP + Pyruvate <=> ADP + Phosphoenolpyruvate, EC 2.7.1.40
   ATP + Pyruvate ⇌ Phosphoenolpyruvate + ADP  (inside)
   Genes: lp_1897
   KEGG R00200

34. Phosphoenolpyruvate + Shikimate 3-phosphate <=> Orthophosphate + 5-O-(1-Carboxyvinyl)-3-phosphoshikimate, EC 2.5.1.19
   Phosphoenolpyruvate + Shikimate 3-phosphate ⇌ 5-O-(1-Carboxyvinyl)-3-phosphoshikimate + Orthophosphate  (inside)
   Genes: lp_2035
   KEGG R03460

35. 5-O-(1-Carboxyvinyl)-3-phosphoshikimate <=> Chorismate + Orthophosphate, EC 4.2.3.5
   5-O-(1-Carboxyvinyl)-3-phosphoshikimate ⇌ Chorismate + Orthophosphate  (inside)
   Genes: lp_2037
   KEGG R01714

36. Chorismate + Ammonia <=> Anthranilate + Pyruvate + H2O, EC 4.1.3.27
   Ammonia + Chorismate ⇌ H2O + Anthranilate + Pyruvate  (inside)
   Genes: lp_1652 or lp_1653
   KEGG R00985

37. N-(5-Phospho-D-ribosyl)anthranilate + Diphosphate <=> Anthranilate + 5-Phospho-alpha-D-ribose 1-diphosphate, EC 2.4.2.18
   Diphosphate + N-(5-Phospho-D-ribosyl)anthranilate ⇌ Anthranilate + 5-Phospho-alpha-D-ribose 1-diphosphate  (inside)
   Genes: lp_1654
   KEGG R01073

38. 1-(5-Phospho-D-ribosyl)-ATP + Diphosphate <=> ATP + 5-Phospho-alpha-D-ribose 1-diphosphate, EC 2.4.2.17
   Diphosphate + 1-(5-Phospho-D-ribosyl)-ATP ⇌ ATP + 5-Phospho-alpha-D-ribose 1-diphosphate  (inside)
   Genes: lp_2560
   KEGG R01071

39. ATP + D-Ribose 5-phosphate <=> AMP + 5-Phospho-alpha-D-ribose 1-diphosphate, EC 2.7.6.1
   ATP + D-Ribose 5-phosphate ⇌ AMP + 5-Phospho-alpha-D-ribose 1-diphosphate  (inside)
   Genes: lp_2166 or lp_0471
   KEGG R01049

40. 2-Phospho-D-glycerate <=> Phosphoenolpyruvate + H2O, EC 4.2.1.11
   2-Phospho-D-glycerate ⇌ Phosphoenolpyruvate + H2O  (inside)
   Genes: lp_0792 or lp_1920
   KEGG R00658

41. Phosphoenolpyruvate + D-Erythrose 4-phosphate + H2O <=> 2-Dehydro-3-deoxy-D-arabino-heptonate 7-phosphate + Orthophosphate, EC 2.5.1.54
   Phosphoenolpyruvate + H2O + D-Erythrose 4-phosphate ⇌ 2-Dehydro-3-deoxy-D-arabino-heptonate 7-phosphate + Orthophosphate  (inside)
   Genes: lp_1085
   KEGG R01826

42. 2-Dehydro-3-deoxy-D-arabino-heptonate 7-phosphate <=> 3-Dehydroquinate + Orthophosphate, EC 4.2.3.4
   2-Dehydro-3-deoxy-D-arabino-heptonate 7-phosphate ⇌ 3-Dehydroquinate + Orthophosphate  (inside)
   Genes: lp_1086
   KEGG R03083

43. 3-Dehydroquinate <=> 3-Dehydroshikimate + H2O, EC 4.2.1.10
   3-Dehydroquinate ⇌ H2O + 3-Dehydroshikimate  (inside)
   Genes: lp_2798 or lp_3493
   KEGG R03084

44. Shikimate + NADP+ <=> 3-Dehydroshikimate + NADPH + H+, EC 1.1.1.282, 1.1.1.25
   Shikimate + NADP+ ⇌ H+ + NADPH + 3-Dehydroshikimate  (inside)
   Genes: lp_1084 or lp_3499
   KEGG R02413

45. S-Ribosyl-L-homocysteine <=> (S)-4,5-Dihydroxypentane-2,3-dione + L-Homocysteine, EC 4.4.1.21
   S-Ribosyl-L-homocysteine ⇌ L-Homocysteine + (S)-4,5-Dihydroxypentane-2,3-dione  (inside)
   Genes: lp_0774
   KEGG R01291

46. 5-Methyltetrahydropteroyltri-L-glutamate + L-Homocysteine <=> Tetrahydropteroyltri-L-glutamate + L-Methionine, EC 2.1.1.14
   L-Homocysteine + 5-Methyltetrahydropteroyltri-L-glutamate ⇌ L-Methionine + Tetrahydropteroyltri-L-glutamate  (inside)
   Genes: lp_1375
   KEGG R04405

47. Orthophosphate + Diphosphate + S-Adenosyl-L-methionine <=> ATP + L-Methionine + H2O, EC 2.5.1.6
   Diphosphate + S-Adenosyl-L-methionine + Orthophosphate ⇌ H2O + L-Methionine + ATP  (inside)
   Genes: lp_1301
   KEGG R00177

48. ATP + L-Glutamate <=> ADP + L-Glutamyl 5-phosphate, EC 2.7.2.11
   L-Glutamate + ATP ⇌ L-Glutamyl 5-phosphate + ADP  (inside)
   Genes: lp_0016
   KEGG R00239

49. L-Glutamate 5-semialdehyde + Orthophosphate + NADP+ <=> L-Glutamyl 5-phosphate + NADPH + H+, EC 1.2.1.41
   L-Glutamate 5-semialdehyde + NADP+ + Orthophosphate ⇌ H+ + L-Glutamyl 5-phosphate + NADPH  (inside)
   Genes: lp_0017
   KEGG R03313

50. N-Acetylornithine + 2-Oxoglutarate <=> N-Acetyl-L-glutamate 5-semialdehyde + L-Glutamate, EC 2.6.1.11
   N-Acetylornithine + 2-Oxoglutarate ⇌ L-Glutamate + N-Acetyl-L-glutamate 5-semialdehyde  (inside)
   Genes: lp_0531
   KEGG R02283

51. L-Isoleucine + 2-Oxoglutarate <=> (S)-3-Methyl-2-oxopentanoic acid + L-Glutamate, EC 2.6.1.42
   L-Isoleucine + 2-Oxoglutarate ⇌ L-Glutamate + (S)-3-Methyl-2-oxopentanoic acid  (inside)
   Genes: lp_2390
   KEGG R02199

52. ATP + L-Glutamate + Ammonia <=> ADP + Orthophosphate + L-Glutamine, EC 6.3.1.2
   L-Glutamate + Ammonia + ATP ⇌ ADP + Orthophosphate + L-Glutamine  (inside)
   Genes: lp_1581
   KEGG R00253

53. D-erythro-1-(Imidazol-4-yl)glycerol 3-phosphate <=> 3-(Imidazol-4-yl)-2-oxopropyl phosphate + H2O, EC 4.2.1.19
   D-erythro-1-(Imidazol-4-yl)glycerol 3-phosphate ⇌ H2O + 3-(Imidazol-4-yl)-2-oxopropyl phosphate  (inside)
   Genes: lp_2558
   KEGG R03457

54. ATP + 3-Phospho-D-glycerate <=> ADP + 3-Phospho-D-glyceroyl phosphate, EC 2.7.2.3
   ATP + 3-Phospho-D-glycerate ⇌ ADP + 3-Phospho-D-glyceroyl phosphate  (inside)
   Genes: lp_0790
   KEGG R01512

55. D-Glyceraldehyde 3-phosphate + Orthophosphate + NAD+ <=> 3-Phospho-D-glyceroyl phosphate + NADH + H+, EC 1.2.1.59, 1.2.1.12
   NAD+ + Orthophosphate + D-Glyceraldehyde 3-phosphate ⇌ H+ + NADH + 3-Phospho-D-glyceroyl phosphate  (inside)
   Genes: lp_0789
   KEGG R01061

56. 2,3,4,5-Tetrahydrodipicolinate + Acetyl-CoA + H2O <=> N-Acetyl-L-2-amino-6-oxopimelate + CoA, EC 2.3.1.89
   H2O + 2,3,4,5-Tetrahydrodipicolinate + Acetyl-CoA ⇌ N-Acetyl-L-2-amino-6-oxopimelate + CoA  (inside)
   Genes: lp_2264
   KEGG R04364

57. 1-(5-Phospho-D-ribosyl)-ATP + H2O <=> Phosphoribosyl-AMP + Diphosphate, EC 3.6.1.31
   H2O + 1-(5-Phospho-D-ribosyl)-ATP ⇌ Diphosphate + Phosphoribosyl-AMP  (inside)
   Genes: lp_2552
   KEGG R04035

58. Phosphoribosyl-AMP + H2O <=> 5-(5-Phospho-D-ribosylaminoformimino)-1-(5-phosphoribosyl)-imidazole-4-carboxamide, EC 3.5.4.19
   H2O + Phosphoribosyl-AMP ⇌ 5-(5-Phospho-D-ribosylaminoformimino)-1-(5-phosphoribosyl)-imidazole-4-carboxamide  (inside)
   Genes: lp_2553
   KEGG R04037

59. 5-(5-Phospho-D-ribosylaminoformimino)-1-(5-phosphoribosyl)-imidazole-4-carboxamide <=> N-(5'-Phospho-D-1'-ribulosylformimino)-5-amino-1-(5''-phospho-D-ribosyl)-4-imidazolecarboxamide, EC 5.3.1.16
   5-(5-Phospho-D-ribosylaminoformimino)-1-(5-phosphoribosyl)-imidazole-4-carboxamide ⇌ N-(5'-Phospho-D-1'-ribulosylformimino)-5-amino-1-(5''-phospho-D-ribosyl)-4-imidazolecarboxamide  (inside)
   Genes: lp_2556
   KEGG R04640

60. O-Phospho-L-serine + Hydrogen sulfide <=> L-Cysteine + Orthophosphate, EC 2.5.1.65, 2.5.1.47
   Hydrogen sulfide + O-Phospho-L-serine ⇌ L-Cysteine + Orthophosphate  (inside)
   Genes: lp_0256
   KEGG R07274

61. O-Succinyl-L-homoserine + L-Cysteine <=> L-Cystathionine + Succinate, EC 2.5.1.48
   L-Cysteine + O-Succinyl-L-homoserine ⇌ Succinate + L-Cystathionine  (inside)
   Genes: lp_0255
   KEGG R03260

62. N-Succinyl-LL-2,6-diaminoheptanedioate + H2O <=> Succinate + LL-2,6-Diaminoheptanedioate, EC 3.5.1.18
   H2O + N-Succinyl-LL-2,6-diaminoheptanedioate ⇌ LL-2,6-Diaminoheptanedioate + Succinate  (inside)
   Genes: lp_2855 or lp_1923
   KEGG R02734

63. LL-2,6-Diaminoheptanedioate <=> meso-2,6-Diaminoheptanedioate, EC 5.1.1.7
   LL-2,6-Diaminoheptanedioate ⇌ meso-2,6-Diaminoheptanedioate  (inside)
   Genes: lp_2185
   KEGG R02735

64. meso-2,6-Diaminoheptanedioate <=> L-Lysine + CO2, EC 4.1.1.20
   meso-2,6-Diaminoheptanedioate ⇌ L-Lysine + CO2  (inside)
   Genes: lp_1713
   KEGG R00451

65. LysW-gamma-L-lysine + H2O <=> L-Lysine + alpha-Aminoadipate carrier protein LysW, EC 3.5.1.130
   H2O + LysW-gamma-L-lysine ⇌ alpha-Aminoadipate carrier protein LysW + L-Lysine  (inside)
   Genes: lp_0488
   KEGG R09779

66. L-2-Aminoadipate + alpha-Aminoadipate carrier protein LysW + ATP <=> LysW-gamma-L-alpha-aminoadipate + ADP + Orthophosphate, EC 6.3.2.43
   L-2-Aminoadipate + alpha-Aminoadipate carrier protein LysW + ATP ⇌ LysW-gamma-L-alpha-aminoadipate + ADP + Orthophosphate  (inside)
   Genes: lp_0484
   KEGG R09775

67. N6-Acetyl-LL-2,6-diaminoheptanedioate + H2O <=> Acetate + LL-2,6-Diaminoheptanedioate, EC 3.5.1.47
   N6-Acetyl-LL-2,6-diaminoheptanedioate + H2O ⇌ Acetate + LL-2,6-Diaminoheptanedioate  (inside)
   Genes: lp_1664 or lp_3044 or lp_2263
   KEGG R02733

68. O-Acetyl-L-serine + Hydrogen sulfide <=> L-Cysteine + Acetate, EC 2.5.1.65, 2.5.1.47
   Hydrogen sulfide + O-Acetyl-L-serine ⇌ Acetate + L-Cysteine  (inside)
   Genes: lp_2536 or lp_0256
   KEGG R00897

69. ATP + L-Homoserine <=> ADP + O-Phospho-L-homoserine, EC 2.7.1.39
   ATP + L-Homoserine ⇌ ADP + O-Phospho-L-homoserine  (inside)
   Genes: lp_0572
   KEGG R01771

70. L-Histidinol phosphate + H2O <=> L-Histidinol + Orthophosphate, EC 3.1.3.15
   H2O + L-Histidinol phosphate ⇌ L-Histidinol + Orthophosphate  (inside)
   Genes: lp_2563
   KEGG R03013

71. L-Histidinol + 2 NAD+ + H2O <=> L-Histidine + 2 NADH + 2 H+, EC 1.1.1.23
   L-Histidinol + H2O + 2 NAD+ ⇌ 2 H+ + L-Histidine + 2 NADH  (inside)
   Genes: lp_2559
   KEGG R01158

72. S-Adenosyl-L-homocysteine + H2O <=> S-Ribosyl-L-homocysteine + Adenine, EC 3.2.2.9
   H2O + S-Adenosyl-L-homocysteine ⇌ S-Ribosyl-L-homocysteine + Adenine  (inside)
   Genes: lp_2181
   KEGG R00194

73. 5,10-Methylenetetrahydrofolate + Glycine + H2O <=> Tetrahydrofolate + L-Serine, EC 2.1.2.1
   Glycine + H2O + 5,10-Methylenetetrahydrofolate ⇌ L-Serine + Tetrahydrofolate  (inside)
   Genes: lp_2375
   KEGG R00945

74. L-Serine + Indoleglycerol phosphate <=> L-Tryptophan + D-Glyceraldehyde 3-phosphate + H2O, EC 4.2.1.20
   Indoleglycerol phosphate + L-Serine ⇌ H2O + L-Tryptophan + D-Glyceraldehyde 3-phosphate  (inside)
   Genes: lp_1657 or (lp_1658 and lp_1657)
   KEGG R02722

75. D-Glyceraldehyde 3-phosphate <=> Glycerone phosphate, EC 5.3.1.1
   D-Glyceraldehyde 3-phosphate ⇌ Glycerone phosphate  (inside)
   Genes: lp_0791
   KEGG R01015

76. beta-D-Fructose 1,6-bisphosphate <=> Glycerone phosphate + D-Glyceraldehyde 3-phosphate, EC 4.1.2.13
   beta-D-Fructose 1,6-bisphosphate ⇌ Glycerone phosphate + D-Glyceraldehyde 3-phosphate  (inside)
   Genes: lp_0330
   KEGG R01070

77. Sedoheptulose 7-phosphate + D-Glyceraldehyde 3-phosphate <=> D-Erythrose 4-phosphate + beta-D-Fructose 6-phosphate, EC 2.2.1.2
   Sedoheptulose 7-phosphate + D-Glyceraldehyde 3-phosphate ⇌ beta-D-Fructose 6-phosphate + D-Erythrose 4-phosphate  (inside)
   Genes: lp_2600 or lp_3539
   KEGG R01827

78. beta-D-Fructose 6-phosphate + D-Glyceraldehyde 3-phosphate <=> D-Erythrose 4-phosphate + D-Xylulose 5-phosphate, EC 2.2.1.1
   beta-D-Fructose 6-phosphate + D-Glyceraldehyde 3-phosphate ⇌ D-Xylulose 5-phosphate + D-Erythrose 4-phosphate  (inside)
   Genes: lp_0491 or lp_3538 or lp_0489 or lp_1083 or lp_3135
   KEGG R01830

79. D-Ribulose 5-phosphate <=> D-Xylulose 5-phosphate, EC 5.1.3.1
   D-Ribulose 5-phosphate ⇌ D-Xylulose 5-phosphate  (inside)
   Genes: lp_1621
   KEGG R01529

80. Sedoheptulose 7-phosphate + D-Glyceraldehyde 3-phosphate <=> D-Ribose 5-phosphate + D-Xylulose 5-phosphate, EC 2.2.1.1
   Sedoheptulose 7-phosphate + D-Glyceraldehyde 3-phosphate ⇌ D-Xylulose 5-phosphate + D-Ribose 5-phosphate  (inside)
   Genes: lp_0491 or lp_0489 or lp_3538 or lp_1083 or lp_3135
   KEGG R01641

81. D-Ribose 5-phosphate <=> D-Ribulose 5-phosphate, EC 5.3.1.6
   D-Ribose 5-phosphate ⇌ D-Ribulose 5-phosphate  (inside)
   Genes: lp_0602
   KEGG R01056

82. ATP + beta-D-Fructose 6-phosphate <=> ADP + beta-D-Fructose 1,6-bisphosphate, EC 2.7.1.11
   ATP + beta-D-Fructose 6-phosphate ⇌ beta-D-Fructose 1,6-bisphosphate + ADP  (inside)
   Genes: lp_1898
   KEGG R04779

83. L-Serine + Acetyl-CoA <=> O-Acetyl-L-serine + CoA, EC 2.3.1.30
   L-Serine + Acetyl-CoA ⇌ O-Acetyl-L-serine + CoA  (inside)
   Genes: lp_0254
   KEGG R00586

84. L-Proline + NADP+ <=> (S)-1-Pyrroline-5-carboxylate + NADPH + H+, EC 1.5.1.2
   NADP+ + L-Proline ⇌ H+ + NADPH + (S)-1-Pyrroline-5-carboxylate  (inside)
   Genes: lp_0561
   KEGG R01251

85. L-Proline + NAD+ <=> (S)-1-Pyrroline-5-carboxylate + NADH + H+, EC 1.5.1.2
   NAD+ + L-Proline ⇌ H+ + NADH + (S)-1-Pyrroline-5-carboxylate  (inside)
   Genes: lp_0561
   KEGG R01248

86. ATP + Shikimate <=> ADP + Shikimate 3-phosphate, EC 2.7.1.71
   Shikimate + ATP ⇌ ADP + Shikimate 3-phosphate  (inside)
   Genes: lp_2033
   KEGG R02412

87. N-(5-Phospho-D-ribosyl)anthranilate <=> 1-(2-Carboxyphenylamino)-1-deoxy-D-ribulose 5-phosphate, EC 5.3.1.24
   N-(5-Phospho-D-ribosyl)anthranilate ⇌ 1-(2-Carboxyphenylamino)-1-deoxy-D-ribulose 5-phosphate  (inside)
   Genes: lp_1656 or lp_2556
   KEGG R03509

88. 1-(2-Carboxyphenylamino)-1-deoxy-D-ribulose 5-phosphate <=> Indoleglycerol phosphate + CO2 + H2O, EC 4.1.1.48
   1-(2-Carboxyphenylamino)-1-deoxy-D-ribulose 5-phosphate ⇌ H2O + Indoleglycerol phosphate + CO2  (inside)
   Genes: lp_1655
   KEGG R03508

Genes: lp_0484, lp_0957, lp_0980, lp_3085, lp_2535, lp_0571, lp_2558, lp_3170, lp_0597, lp_2551, lp_1739, lp_3207, lp_0775, lp_0017, lp_2264, lp_0530, lp_2390, lp_0774, lp_2552, lp_2556, lp_2751, lp_2888, lp_3517, lp_0255, lp_0256, lp_0776, lp_0791, lp_2855, lp_1923, lp_2553, lp_0488, lp_0330, lp_2136, lp_2185, lp_2600, lp_3539, lp_0602, lp_0572, lp_1086, lp_2798, lp_3493, lp_0203, lp_2037, lp_2563, lp_0790, lp_1621, lp_0487, lp_0528, lp_2570, lp_1346, lp_0532, lp_0491, lp_0489, lp_3538, lp_1083, lp_3135, lp_1657, lp_1658, lp_1301, lp_2034, lp_1375, lp_2181, lp_1713, lp_1655, lp_1654, lp_2375, lp_1898, lp_2554, lp_2557, lp_2035, lp_0792, lp_1920, lp_0529, lp_1085, lp_1664, lp_3044, lp_2263, lp_0506, lp_0505, lp_2559, lp_1874, lp_0561, lp_1897, lp_0254, lp_2560, lp_0204, lp_1653, lp_1652, lp_0979, lp_2308, lp_1084, lp_3499, lp_2536, lp_0016, lp_2685, lp_2123, lp_2033, lp_0789, lp_1656, lp_2166, lp_0471, lp_0531, lp_1581